One subsystem of GCF_002221705.2 (pascalaldo/bigg_models_data), a genome-scale metabolic model of an organism or community that the file does not name: 3 reactions and 3 genes.
The model file names no subsystems; reactions are grouped by the subsystem or pathway that their identifiers have in BiGG, VMH, KEGG or MetaCyc, so a group may be only a fragment of its pathway.

reaction | equation | compartment | EC | gene rule | PMID
Myo-inositol 1-phosphatase | H2O + 1D-myo-Inositol 1-phosphate → Myo-Inositol + Phosphate | cytosol | - | CLOINNGCF_002221705_22185 | -
UDP-N-acetylglucosamine diphosphorylase | N-Acetyl-D-glucosamine 1-phosphate + UTP + H+ → Diphosphate + UDP-N-acetyl-D-glucosamine | cytosol | - | CLOINNGCF_002221705_15205 | -
UDP-N-acetylglucosamine 1-carboxyvinyltransferase | Phosphoenolpyruvate + UDP-N-acetyl-D-glucosamine → Phosphate + UDP-N-acetyl-3-O-(1-carboxyvinyl)-D-glucosamine | cytosol | - | CLOINNGCF_002221705_15095 | -

Subsystem: Cell Wall/Membrane/Envelope Metabolism